One subsystem of AGORA2 Blautia nov ERR1022378, a genome-scale metabolic model of Blautia nov ERR1022378, version 2.01: 6 reactions.

- CO2 + CoA + Reduced ferredoxin + Methylcorrinoid iron sulfur protein => Acetyl-CoA + Corrinoid Iron sulfur protein + Oxidized ferredoxin + H2O + H+ in the cytosol. CODH/Acetyl-CoA synthase (Wood-Ljundahl) (EC 2.3.1.169), no gene assigned.
- 5-Methyltetrahydrofolate + Corrinoid Iron sulfur protein <=> Methylcorrinoid iron sulfur protein + 5,6,7,8-Tetrahydrofolate in the cytosol. Methyltetrahydrofolate:corrinoid/iron-sulfur protein methyltransferase (MeTr) (EC 2.1.1.258), no gene assigned.
- CO2 + Reduced ferredoxin <=> Oxidized ferredoxin + Formate + H+ in the cytosol. Formate Dehydrogenase(Ferredoxin dependent), no gene assigned.
- Reduced ferredoxin + H+ + NADPH <=> Oxidized ferredoxin + 2 Hydrogen + NADP+ in the cytosol. Ferredoxin NADPH linked hydrogenase, no gene assigned.
- Reduced ferredoxin + H+ + NADH <=> Oxidized ferredoxin + 2 Hydrogen + NAD+ in the cytosol. Ferredoxin NADH linked hydrogenase, no gene assigned.
- Oxidized ferredoxin + 3 H+ + 5,10-Methylenetetrahydrofolate + 2 NADH <=> 5-Methyltetrahydrofolate + Reduced ferredoxin + 2 NAD+ in the cytosol. 5,10-methylenetetrahydrofolate reductase (Ferredoxin) Electron bifurcating (EC 1.5.7.1), no gene assigned.

Subsystem: Wood-Ljungdahl Pathway